One subsystem of bin_207 (David-Lee86/min-com-choc), a genome-scale metabolic model of an organism or community that the file does not name: 5 reactions and 9 genes.

1. D-glucose:ubiquinone oxidoreductase
   a ubiquinone [cytosol] + D-glucopyranose [extracellular] -> a ubiquinol [cytosol] + D-glucono-1,5-lactone [extracellular]
   Genes: (bin_207_contig12_49224_51791_+) or (bin_207_contig5_134914_137148_-) or (bin_207_contig13_38520_40946_+) or (bin_207_contig11_33248_34783_+) or (bin_207_contig11_32565_33176_+)

2. D-Glucose-1-phosphate phosphohydrolase
   H2O + α-D-glucopyranose 1-phosphate -> phosphate + D-glucopyranose  (cytosol)

3. ATP:D-glucose 6-phosphotransferase
   D-glucopyranose + ATP -> D-glucopyranose 6-phosphate + ADP + H+  (cytosol)
   Genes: bin_207_contig10_247990_248958_-

4. alpha-D-Glucose 1-phosphate 1,6-phosphomutase
   α-D-glucopyranose 1-phosphate <-> D-glucopyranose 6-phosphate  (cytosol)
   Genes: bin_207_contig12_100367_101758_-

5. D-Glucono-1,5-lactone lactonohydrolase
   D-glucono-1,5-lactone + H2O -> H+ + D-gluconate  (cytosol)
   Genes: (bin_207_contig6_319117_319755_-) or (bin_207_contig6_319761_320099_-)

Subsystem: glucose and glucose-1-phosphate degradation